AGORA2 Streptococcus agalactiae str Gottschalk 1002A: Bile acid metabolism
Organism: Streptococcus agalactiae str Gottschalk 1002A
4 reactions and 8 genes.

1. 7alpha,12alpha-dihydroxy-3-oxochol-4-enoate hydro-lyase (DHOCEHL)
   7alpha,12alpha-Dihydroxy-3-oxochol-4-enoate ⇌ H2O + 12alpha-Hydroxy-3-oxochola-4,6-dienoate  (cytosol)
   Genes: WP_000022836.1

2. Glycodeoxycholate hydrolysis by bile salt hydrolase (EC 3.5.1.24) (GDCABSHe)
   Glycodeoxycholic Acid + H2O → deoxycholic acid + Glycine + H+  (extracellular space)
   Genes: SAG0192_RS117070 or QOR44_RS09060 or SAG0192_RS120105 or QOR44_RS03605 or WP_001866146.1 or QOR44_RS00735

3. rxn03289 (HC01459OR)
   3alpha,7alpha,12alpha,24-Tetrahydroxy-5beta-cholestanoyl-CoA + NAD+ ⇌ 3alpha,7alpha,12alpha-trihydroxy-24-oxo-5beta-cholestan-26-oyl-CoA(4-) + H+ + NADH  (cytosol)
   Genes: SAG0192_RS111880

4. Taurodeoxycholate hydrolysis by bile salt hydrolase (EC 3.5.1.24) (TDCABSHe)
   H2O + Taurodeoxycholic acid → deoxycholic acid + Taurine  (extracellular space)
   Genes: SAG0192_RS120105 or QOR44_RS03605 or WP_001866146.1 or QOR44_RS00735 or QOR44_RS09060 or SAG0192_RS117070

Genes: WP_000022836.1, SAG0192_RS117070, QOR44_RS09060, SAG0192_RS120105, QOR44_RS03605, WP_001866146.1, QOR44_RS00735, SAG0192_RS111880